One subsystem of 1118202.5 (emmamglass/ProbioticsAndWomensHealth), a genome-scale metabolic model of Cruoricaptor ignavus: 16 reactions and 16 genes.
The model file names no subsystems; reactions are grouped by the subsystem or pathway that their identifiers have in BiGG, VMH, KEGG or MetaCyc, so a group may be only a fragment of its pathway.
The model names genes by KEGG entries, such as elb:VO54_03184. These are probably homologs, not this organism's own genes.

reaction | equation | compartment | EC | gene rule | PMID
2-hydroxy-6-ketononotrienedioate hydrolase | 2-Hydroxy-6-ketononatrienedioate + H2O → Oxopent-4-enoate + H+ + Fumarate | cytosol | 3.7.1.-, 3.7.1.14 | ctak:4412677_01675 | -
2-Hydroxy-6-Oxonona-2,4-Diene-1,9-Dioate Succinylhydrolase | 2-Hydroxy-6-oxonona-2,4-diene-1,9-dioate + H2O → Succinate + H+ + Oxopent-4-enoate | cytosol | 3.7.1.-, 3.7.1.14 | ctak:4412677_01675 | -
2-oxepin-2(3H)-ylideneacetyl-CoA hydrolyase | 2-Oxepin-2(3H)-ylideneacetyl-CoA + H2O ⇌ (5Z)-3,8-dioxooct-5-enoyl-CoA | cytosol | 3.3.2.12, 3.7.1.16 | elb:VO54_03184 | -
3-Oxo-5,6-Dehydrosuberyl-Coa Semialdehyde:Nadp+ Oxidoreductase | (5Z)-3,8-dioxooct-5-enoyl-CoA + H2O + NADP ⇌ (5Z)-7-carboxy-3-oxohept-5-enoyl-CoA + NADPH + 2 H+ | cytosol | 1.17.1.7, 1.2.1.91 | elb:VO54_03184 | -
3-oxo-5,6-dehydrosuberyl-CoA thiolase | CoA + (5Z)-7-carboxy-3-oxohept-5-enoyl-CoA ⇌ 5-Carboxy-2-pentenoyl-CoA + Acetyl-CoA | cytosol | 2.3.1.16 | cnr:EB819_09420 | -
Succinyl-CoA:acetyl-CoA C-acyltransferase | Acetyl-CoA + Succinyl-CoA ⇌ 3-Oxoadipyl-CoA + CoA | cytosol | 2.3.1.-, 2.3.1.16, 2.3.1.174 | chry:CEY12_02645 | -
3-Hydroxyadipyl-Coa Dehydrogenase | (3S)-3-Hydroxyadipyl-CoA + NAD ⇌ NADH + H+ + 3-Oxoadipyl-CoA | cytosol | 1.1.1.157, 1.1.1.35 | ctak:4412677_00762 | -
2-(1,2-Epoxy-1,2-Dihydrophenyl)Acetyl-Coa Isomerase | 2-Oxepin-2(3H)-ylideneacetyl-CoA → 2-(1,2-Epoxy-1,2-dihydrophenyl)acetyl-CoA | cytosol | 5.3.3.18 | cnr:EB819_09420 | -
Phenylalanine Transaminase | Phenylpyruvate + L-Glutamate ⇌ L-Phenylalanine + 2-Oxoglutarate | cytosol | 2.6.1.1, 2.6.1.5, 2.6.1.57 | chrz:CO230_09735 or mdv:C5Q96_00430 | -
L-Phenylalanine:oxygen 2-oxidoreductase (decarboxylating) | O2 + L-Phenylalanine → 2-Phenylacetamide + H2O + CO2 | cytosol | 1.11.1.21, 1.11.1.7, 1.13.12.9 | - | -
2-phenylacetamide amidohydrolase | 2-Phenylacetamide + H2O + H+ ⇌ NH3 + PACT | cytosol | 3.5.1.4 | lagg:B0E33_10030 | -
Phenylacetate-Coa Ligase | PACT + ATP + CoA → Phenylacetyl-CoA + PPi + AMP + 2 H+ | cytosol | 6.2.1.30 | clac:EG342_03655 or dba:Dbac_1405 or dalk:DSCA_28400 | -
Phenylacetyl-Coa:Oxygen Oxidoreductase (1,2-Epoxidizing) | NADPH + O2 + H+ + Phenylacetyl-CoA → H2O + NADP + 2-(1,2-Epoxy-1,2-dihydrophenyl)acetyl-CoA | cytosol | 1.14.13.149 | rti:DC20_18155 or fba:FIC_00951 | -
phenylacetyl-CoA:quinone oxidoreductase | H2O + 2 Chinone + Phenylacetyl-CoA ⇌ Phenylglyoxylyl-CoA + 2 Quinol | cytosol | 1.17.5.1 | azo:azo1947 | -
phenylglyoxylyl-CoA hydrolase | H2O + Phenylglyoxylyl-CoA → Benzoylformate + CoA + H+ | cytosol | 3.1.2.25 | azo:azo1947 | -
Caffeoyl-CoA O-methyltransferase | Caffeoyl-CoA + S-Adenosyl-L-methionine ⇌ Feruloyl-CoA + S-Adenosyl-homocysteine + H+ | cytosol | 2.1.1.104 | cpip:CJF12_16630 or stre:GZL_06129 | -

Subsystem: Phenylalanine metabolism